# Cardiolipin Biosynthesis CL(18:2(9Z,12Z)/18:1(9Z)/22:5(4Z,7Z,10Z,13Z,16Z)/20:5(5Z,8Z,11Z,14Z,17Z)) (SMP0295311, PW300954)

Organism: Mus musculus
Category: Metabolite Pathway / Metabolic
Propagated by homology from PW219237

## Summary
Cardiolipin (CL) is an important component of the inner mitochondrial membrane where it constitutes about 20% of the total lipid composition. It is essential for the optimal function of numerous enzymes that are involved in mitochondrial energy metabolism (Wikipedia). Cardiolipin biosynthesis occurs mainly in the mitochondria, but there also exists an alternative synthesis route for CDP-diacylglycerol that takes place in the endoplasmic reticulum. This second route may supplement this pathway. All membrane-localized enzymes are coloured dark green in the image. First, dihydroxyacetone phosphate (or glycerone phosphate) from glycolysis is used by the cytosolic enzyme glycerol-3-phosphate dehydrogenase [NAD(+)] to synthesize sn-glycerol 3-phosphate. Second, the mitochondrial outer membrane enzyme glycerol-3-phosphate acyltransferase esterifies an acyl-group to the sn-1 position of sn-glycerol 3-phosphate to form 1-acyl-sn-glycerol 3-phosphate (lysophosphatidic acid or LPA). Third, the enzyme 1-acyl-sn-glycerol-3-phosphate acyltransferase converts LPA into phosphatidic acid (PA or 1,2-diacyl-sn-glycerol 3-phosphate) by esterifying an acyl-group to the sn-2 position of the glycerol backbone. PA is then transferred to the inner mitochondrial membrane to continue cardiolipin synthesis. Fourth, magnesium-dependent phosphatidate cytidylyltransferase catalyzes the conversion of PA into CDP-diacylglycerol. Fifth, CDP-diacylglycerol--glycerol-3-phosphate 3-phosphatidyltransferase synthesizes phosphatidylglycerophosphate (PGP). Sixth, phosphatidylglycerophosphatase and protein-tyrosine phosphatase dephosphorylates PGP to form phosphatidylglycerol (PG). Last, cardiolipin synthase catalyzes the synthesis of cardiolipin by transferring a phosphatidyl group from a second CDP-diacylglycerol to PG. It requires a divalent metal cation cofactor.

## Reactions among these elements
1. Dihydroxyacetone phosphate + NADH => Glycerol 3-phosphate + NAD; catalysed by Glycerol-3-phosphate dehydrogenase [NAD(+)], cytoplasmic (Gpd1)
2. Linoleoyl-CoA + Glycerol 3-phosphate => Coenzyme A + LysoPA(18:2(9Z,12Z)/0:0); catalysed by Glycerol-3-phosphate acyltransferase (Gpam), glycerol-3-phosphate acyltransferase
3. LysoPA(18:2(9Z,12Z)/0:0) + Oleoyl-CoA => PA(18:2(9Z,12Z)/18:1(9Z)) + Coenzyme A; catalysed by 1-Acyl-sn-glycerol-3-phosphate acyltransferase epsilon (Agpat5)
4. Cytidine triphosphate + PA(18:2(9Z,12Z)/18:1(9Z)) => Pyrophosphate + CDP-DG(18:2(9Z,12Z)/18:1(9Z)); catalysed by Phosphatidate cytidylyltransferase 2 (Cds2)
5. CDP-DG(18:2(9Z,12Z)/18:1(9Z)) + Glycerol 3-phosphate => PGP(18:2(9Z,12Z)/18:1(9Z)) + Cytidine monophosphate; catalysed by CDP-diacylglycerol--glycerol-3-phosphate 3-phosphatidyltransferase, mitochondrial (Pgs1)

## Proteins
Glycerol-3-phosphate dehydrogenase [NAD(+)], cytoplasmic (Gpd1, P13707); Glycerol-3-phosphate dehydrogenase [NAD(+)], cytoplasmic (Gpd1, Q5DTS5); 1-Acyl-sn-glycerol-3-phosphate acyltransferase epsilon (Agpat5, Q9D1E8); 1-acyl-sn-glycerol-3-phosphate acyltransferase epsilon (Agpat5, Q8CGN6); Phosphatidate cytidylyltransferase 2 (Cds2, Q99L43); Phosphatidate cytidylyltransferase 2 (Cds2, Q6NSU1); CDP-diacylglycerol--glycerol-3-phosphate 3-phosphatidyltransferase, mitochondrial (Pgs1, Q8BHF7); CDP-diacylglycerol--glycerol-3-phosphate 3-phosphatidyltransferase, mitochondrial (Pgs1, Q8R4R7); Phosphatidylglycerophosphatase and protein-tyrosine phosphatase 1 (Ptpmt1, Q66GT5); Phosphatidylglycerophosphatase and protein-tyrosine phosphatase 1 (Ptpmt1, Q9D622); Glycerol-3-phosphate acyltransferase; Cardiolipin synthase

## Genes in the diagram
Gpam, Crls1

## Metabolites
CDP-DG(18:2(9Z,12Z)/18:1(9Z)); Coenzyme A; Cytidine monophosphate; Cytidine triphosphate; Dihydroxyacetone phosphate; Glycerol 3-phosphate; Hydrogen Ion; Linoleoyl-CoA; LysoPA(18:2(9Z,12Z)/0:0); NAD; NADH; Oleoyl-CoA; PA(18:2(9Z,12Z)/18:1(9Z)); PG(16:0/16:0); PGP(18:2(9Z,12Z)/18:1(9Z)); Phosphate; Pyrophosphate; Water

## References
PMID 3027100, PMID 3755721, PMID 3015943, PMID 1721057, PMID 16682971, PMID 16141072